One subsystem of Path2Models BMID000000140809, a genome-scale metabolic model of Rickettsia prowazekii str. RpGvF24: 3 reactions and 1 gene.
The model assigns no subsystems; reactions are grouped by the KEGG pathway of their KEGG reaction, so a group may be only a fragment of its pathway. Arrows are two-way because the pipeline did not curate directions.

1. L-tyrosine:2-oxoglutarate aminotransferase, EC 2.6.1.1, 2.6.1.5, 2.6.1.57, 2.6.1.9
   2-oxoglutarate + L-tyrosine zwitterion ⇌ 3-(4-hydroxyphenyl)pyruvate + L-glutamate  (intracellular)
   Genes: MA7_00435
   KEGG R00734

2. L-Tyrosine:oxygen oxidoreductase (deaminating), EC 1.4.3.2
   H(+) + H2O + dioxygen + L-tyrosine zwitterion ⇌ H(+) + NH4(+) + 3-(4-hydroxyphenyl)pyruvate + hydrogen peroxide  (intracellular)
   Genes: MA7_00435
   KEGG R00729

3. L-tyrosine:pyruvate aminotransferase, EC 2.6.1.58
   pyruvate + L-tyrosine zwitterion ⇌ 3-(4-hydroxyphenyl)pyruvate + L-alanine zwitterion  (intracellular)
   Genes: MA7_00435
   KEGG R09254

Subsystem: Tyrosine metabolism